One subsystem of 1033730.6 (emmamglass/ProbioticsAndWomensHealth), a genome-scale metabolic model of Aeromicrobium massiliense JC14: 7 reactions and 25 genes.
The model file names no subsystems; reactions are grouped by the subsystem or pathway that their identifiers have in BiGG, VMH, KEGG or MetaCyc, so a group may be only a fragment of its pathway.
Gene identifiers with a prefix, such as cceu:CBR64_10230, appear to be sequence matches in KEGG and can belong to other species.

- Selenite + 3 NADPH + 4 H+ ⇌ Selenide + 3 H2O + 3 NADP in the cytosol. Hydrogen selenide:NADP+ oxidoreductase (EC 1.8.1.-, 1.8.1.9), encoded by cceu:CBR64_10230 or fll:EI427_00450 or gru:GCWB2_03680 or hyz:AXW84_19625 or leif:HF024_08860 or mcht:MCHIJ_41150 or aer:AERYTH_17180 or goc:CXX93_12790 or nad:NCTC11293_04798 or myv:G155_14230.
- H2O + ATP + Selenide ⇌ Selenophosphate + Phosphate + AMP + H+ in the cytosol. Selenide,Water Dikinase (EC 2.7.9.3), encoded by mari:ACP86_20995.
- Methylselenic acid + 2 NADPH + 3 H+ ⇌ Methaneselenol + 2 H2O + 2 NADP in the cytosol. methaneselenol:NADP+ oxidoreductase (EC 1.8.1.9), encoded by cceu:CBR64_10230 or fll:EI427_00450 or gru:GCWB2_03680 or hyz:AXW84_19625 or leif:HF024_08860 or mcht:MCHIJ_41150 or aer:AERYTH_17180 or goc:CXX93_12790 or nad:NCTC11293_04798 or myv:G155_14230.
- Selenocysteine + O-Phosphorylhomoserine ⇌ Selenocystathionine + Phosphate in the cytosol. O-phosphorylhomoserine phosphate-lyase (adding selenocysteine) (EC 2.5.1.48), encoded by aer:AERYTH_11340 or aer:AERYTH_10145.
- H2O + Selenocystathionine ⇌ NH3 + Pyruvate + Selenohomocysteine in the cytosol. Selenocystathionine L-homocysteine-lyase (deaminating) (EC 4.4.1.8), encoded by fno:Fnod_0217.
- 5-Methyltetrahydropteroyltri-L-glutamate + Selenohomocysteine ⇌ Tetrahydropteroyltri-L-glutamate + Selenomethionine in the cytosol. 5-methyltetrahydropteroyltri-L-glutamate:L-selenohomocysteine Se-methyltransferase (EC 2.1.1.13, 2.1.1.14), encoded by mik:FOE78_13375 or gry:D7I44_01340 or daa:AKL17_2636.
- Selenate + ATP ⇌ PPi + Adenylylselenate in the cytosol. ATP:selenate adenylyltransferase (EC 2.7.7.4), encoded by pcay:FRD00_13355 or brc:BCCGELA001_32535 or dvn:HQ394_03370 or maqu:Maq22A_c18930 or nio:NITINOP_1277 or rpa:RPA0753 or aez:C3E78_09580 or aeb:C6I20_07100.

Genes: cceu:CBR64_10230, fll:EI427_00450, gru:GCWB2_03680, hyz:AXW84_19625, leif:HF024_08860, mcht:MCHIJ_41150, aer:AERYTH_17180, goc:CXX93_12790, nad:NCTC11293_04798, myv:G155_14230, aer:AERYTH_11340, aer:AERYTH_10145, mik:FOE78_13375, gry:D7I44_01340, daa:AKL17_2636, pcay:FRD00_13355, brc:BCCGELA001_32535, dvn:HQ394_03370, maqu:Maq22A_c18930, nio:NITINOP_1277, rpa:RPA0753, aez:C3E78_09580, aeb:C6I20_07100, fno:Fnod_0217, mari:ACP86_20995

Subsystem: Selenocompound metabolism